One subsystem of 99656.0 (lanl/friendlyNets), a genome-scale metabolic model of [Clostridium] fimetarium: 3 reactions and 4 genes.
The model file names no subsystems; reactions are grouped by the subsystem or pathway that their identifiers have in BiGG, VMH, KEGG or MetaCyc, so a group may be only a fragment of its pathway.

1. (S)-methylmalonyl-CoA carboxy-lyase (propanoyl-CoA-forming), EC 4.1.1.41, 4.1.1.94, 7.2.4.3
   D-methylmalonyl-CoA + H+ => Propionyl-CoA + CO2  (cytosol)
   Genes: MCM1406459.1 or MCM1406833.1

2. propanoyl-CoA:phosphate propanoyltransferase, EC 2.3.1.-, 2.3.1.222, 2.3.1.8
   Phosphate + Propionyl-CoA <=> Propionyl phosphate + CoA  (cytosol)
   Genes: MCM1405357.1

3. aldose reductase (methylglyoxal), EC 1.1.1.-
   2-Oxopropanal + NADPH + H+ <=> Acetol + NADP  (cytosol)
   Genes: MCM1405141.1

Subsystem: Propanoate metabolism